Cardiolipin Biosynthesis CL(18:4(6Z,9Z,12Z,15Z)/20:4(5Z,8Z,11Z,14Z)/16:0/22:6(4Z,7Z,10Z,13Z,16Z,19Z)) (SMP0249976)

Organism: Homo sapiens
Category: Metabolite Pathway / Metabolic

Description:
Cardiolipin (CL) is an important component of the inner mitochondrial membrane where it constitutes about 20% of the total lipid composition. It is essential for the optimal function of numerous enzymes that are involved in mitochondrial energy metabolism (Wikipedia). Cardiolipin biosynthesis occurs mainly in the mitochondria, but there also exists an alternative synthesis route for CDP-diacylglycerol that takes place in the endoplasmic reticulum. This second route may supplement this pathway. All membrane-localized enzymes are coloured dark green in the image. First, dihydroxyacetone phosphate (or glycerone phosphate) from glycolysis is used by the cytosolic enzyme glycerol-3-phosphate dehydrogenase [NAD(+)] to synthesize sn-glycerol 3-phosphate. Second, the mitochondrial outer membrane enzyme glycerol-3-phosphate acyltransferase esterifies an acyl-group to the sn-1 position of sn-glycerol 3-phosphate to form 1-acyl-sn-glycerol 3-phosphate (lysophosphatidic acid or LPA). Third, the enzyme 1-acyl-sn-glycerol-3-phosphate acyltransferase converts LPA into phosphatidic acid (PA or 1,2-diacyl-sn-glycerol 3-phosphate) by esterifying an acyl-group to the sn-2 position of the glycerol backbone. PA is then transferred to the inner mitochondrial membrane to continue cardiolipin synthesis. Fourth, magnesium-dependent phosphatidate cytidylyltransferase catalyzes the conversion of PA into CDP-diacylglycerol. Fifth, CDP-diacylglycerol--glycerol-3-phosphate 3-phosphatidyltransferase synthesizes phosphatidylglycerophosphate (PGP). Sixth, phosphatidylglycerophosphatase and protein-tyrosine phosphatase dephosphorylates PGP to form phosphatidylglycerol (PG). Last, cardiolipin synthase catalyzes the synthesis of cardiolipin by transferring a phosphatidyl group from a second CDP-diacylglycerol to PG. It requires a divalent metal cation cofactor.

Reactions among these elements:
1. Dihydroxyacetone phosphate + NADH => Glycerol 3-phosphate + NAD; enzyme: Glycerol-3-phosphate dehydrogenase [NAD(+)], cytoplasmic (GPD1)
2. Stearidonoyl-CoA + Glycerol 3-phosphate => Coenzyme A + LysoPA(18:4(6Z,9Z,12Z,15Z)/0:0); enzyme: Glycerol-3-phosphate acyltransferase (GPAM)
3. LysoPA(18:4(6Z,9Z,12Z,15Z)/0:0) + Arachidonyl-CoA => Coenzyme A + PA(18:4(6Z,9Z,12Z,15Z)/20:4(5Z,8Z,11Z,14Z)); enzyme: 1-Acyl-sn-glycerol-3-phosphate acyltransferase epsilon

Proteins:
Glycerol-3-phosphate dehydrogenase [NAD(+)], cytoplasmic (GPD1, P21695); 1-Acyl-sn-glycerol-3-phosphate acyltransferase epsilon (AGPAT5, Q9NUQ2); Phosphatidate cytidylyltransferase 2 (CDS2, O95674); CDP-diacylglycerol--glycerol-3-phosphate 3-phosphatidyltransferase, mitochondrial (PGS1, Q32NB8); Phosphatidylglycerophosphatase and protein-tyrosine phosphatase 1 (PTPMT1, Q8WUK0); Cardiolipin synthase (CRLS1, Q9UJA2); Glycerol-3-phosphate acyltransferase

Genes in the diagram:
GPAM

Metabolites:
Arachidonyl-CoA; CDP-DG(16:0/22:6(4Z,7Z,10Z,13Z,16Z,19Z)); Coenzyme A; Cytidine monophosphate; Cytidine triphosphate; Dihydroxyacetone phosphate; Glycerol 3-phosphate; Hydrogen Ion; LysoPA(18:4(6Z,9Z,12Z,15Z)/0:0); NAD; NADH; PA(18:4(6Z,9Z,12Z,15Z)/20:4(5Z,8Z,11Z,14Z)); PG(16:0/16:0); Phosphate; Pyrophosphate; Stearidonoyl-CoA; Water

References:
PMID 16678169, PMID 21173190, PMID 22409430, PMID 18238778, PMID 16460752, PMID 24549054, PMID 7772607, PMID 14702039, PMID 17974005